Lachnospiraceae oral taxon 107 str F0167 (ModelSEED/AGORA2_models): Peptide metabolism
Organism: an organism or community that the file does not name
15 reactions and 1 gene.
The model file names no subsystems; reactions are grouped by the subsystem or pathway that their identifiers have in BiGG, VMH, KEGG or MetaCyc, so a group may be only a fragment of its pathway.

1. Hydrolysis of L-alanyl-L-aspartate (ALAASP1c), EC 3.4.11.23
   L-alanyl-L-aspartate + H2O ⇌ L-alanine + L-aspartate  (cytoplasm)
   Genes: HMPREF0491_RS12200

2. Hydrolysis of L-alanyl-L-glutamine (ALAGLN1c), EC 3.4.11.23
   L-alanyl-L-glutamine + H2O ⇌ L-alanine + L-glutamine  (cytoplasm)
   Genes: HMPREF0491_RS12200

3. Hydrolysis of L-alanyl-L-glutamate (ALAGLU1c), EC 3.4.11.23
   L-alanyl-L-glutamate + H2O ⇌ L-alanine + L-glutamate  (cytoplasm)
   Genes: HMPREF0491_RS12200

4. Hydrolysis of L-alanylglycine (ALAGLY1c), EC 3.4.11.23
   L-alanylglycine + H2O ⇌ L-alanine + Glycine  (cytoplasm)
   Genes: HMPREF0491_RS12200

5. Hydrolysis of L-alanyl-L-histidine (ALAHIS1c), EC 3.4.11.23
   L-alanyl-L-histidine + H2O ⇌ L-alanine + L-histidine  (cytoplasm)
   Genes: HMPREF0491_RS12200

6. Hydrolysis of L-alanyl-L-leucine (ALALEU1c), EC 3.4.11.23
   L-alanyl-L-leucine + H2O ⇌ L-alanine + L-leucine  (cytoplasm)
   Genes: HMPREF0491_RS12200

7. Hydrolysis of L-alanyl-L-threonine (ALATHR1c), EC 3.4.11.23
   L-alanyl-L-threonine + H2O ⇌ L-alanine + L-threonine  (cytoplasm)
   Genes: HMPREF0491_RS12200

8. Hydrolysis of L-methionyl-L-alanine (METALA1c), EC 3.4.11.23
   H2O + L-methionyl-L-alanine ⇌ L-alanine + L-methionine  (cytoplasm)
   Genes: HMPREF0491_RS12200

9. Hydrolysis of Glycyl-L-methionine (GLYMET1c), EC 3.4.11.23
   Glycyl-L-methionine + H2O ⇌ Glycine + L-methionine  (cytoplasm)
   Genes: HMPREF0491_RS12200

10. Hydrolysis of Glycyl-L-asparagine (GLYASN1c), EC 3.4.11.23
   Glycyl-L-asparagine + H2O ⇌ L-asparagine + Glycine  (cytoplasm)
   Genes: HMPREF0491_RS12200

11. Hydrolysis of Glycyl-L-aspartate (GLYASP1c), EC 3.4.11.23
   Glycyl-L-aspartate + H2O ⇌ L-aspartate + Glycine  (cytoplasm)
   Genes: HMPREF0491_RS12200

12. Hydrolysis of Glycyl-L-glutamine (GLYGLN1c), EC 3.4.11.23
   Glycyl-L-glutamine + H2O ⇌ L-glutamine + Glycine  (cytoplasm)
   Genes: HMPREF0491_RS12200

13. Hydrolysis of Glycyl-L-glutamate (GLYGLU1c), EC 3.4.11.23
   Glycyl-L-glutamate + H2O ⇌ L-glutamate + Glycine  (cytoplasm)
   Genes: HMPREF0491_RS12200

14. Hydrolysis of Glycyl-L-tyrosine (GLYTYR1c), EC 3.4.11.23
   Glycyl-L-tyrosine + H2O ⇌ Glycine + L-tyrosine  (cytoplasm)
   Genes: HMPREF0491_RS12200

15. Gly-Cys aminopeptidase (AMPTASEGC)
   Gly-Cys + H2O → L-cysteine + Glycine  (cytoplasm)
   Genes: HMPREF0491_RS12200